Cardiolipin Biosynthesis CL(13:0/i-16:0/i-17:0/i-21:0) (SMP0272580)

Organism: Mus musculus
Category: Metabolite Pathway / Metabolic

Description:
Cardiolipin (CL) is an important component of the inner mitochondrial membrane where it constitutes about 20% of the total lipid composition. It is essential for the optimal function of numerous enzymes that are involved in mitochondrial energy metabolism (Wikipedia). Cardiolipin biosynthesis occurs mainly in the mitochondria, but there also exists an alternative synthesis route for CDP-diacylglycerol that takes place in the endoplasmic reticulum. This second route may supplement this pathway. All membrane-localized enzymes are coloured dark green in the image. First, dihydroxyacetone phosphate (or glycerone phosphate) from glycolysis is used by the cytosolic enzyme glycerol-3-phosphate dehydrogenase [NAD(+)] to synthesize sn-glycerol 3-phosphate. Second, the mitochondrial outer membrane enzyme glycerol-3-phosphate acyltransferase esterifies an acyl-group to the sn-1 position of sn-glycerol 3-phosphate to form 1-acyl-sn-glycerol 3-phosphate (lysophosphatidic acid or LPA). Third, the enzyme 1-acyl-sn-glycerol-3-phosphate acyltransferase converts LPA into phosphatidic acid (PA or 1,2-diacyl-sn-glycerol 3-phosphate) by esterifying an acyl-group to the sn-2 position of the glycerol backbone. PA is then transferred to the inner mitochondrial membrane to continue cardiolipin synthesis. Fourth, magnesium-dependent phosphatidate cytidylyltransferase catalyzes the conversion of PA into CDP-diacylglycerol. Fifth, CDP-diacylglycerol--glycerol-3-phosphate 3-phosphatidyltransferase synthesizes phosphatidylglycerophosphate (PGP). Sixth, phosphatidylglycerophosphatase and protein-tyrosine phosphatase dephosphorylates PGP to form phosphatidylglycerol (PG). Last, cardiolipin synthase catalyzes the synthesis of cardiolipin by transferring a phosphatidyl group from a second CDP-diacylglycerol to PG. It requires a divalent metal cation cofactor.

References:
PMID 3027100, PMID 3755721, PMID 3015943, PMID 1721057, PMID 16682971, PMID 16141072